1919250.0 (lanl/friendlyNets): Purine metabolism
Organism: Truepera sp. bin119
60 reactions and 34 genes.
The model file names no subsystems; reactions are grouped by the subsystem or pathway that their identifiers have in BiGG, VMH, KEGG or MetaCyc, so a group may be only a fragment of its pathway.

1. XTP pyrophosphohydrolase (rxn01962_c0), EC 3.6.1.-, 3.6.1.19, 3.6.1.66
   XTP + H2O -> XMP + PPi + 2 H+  (cytosol)
   Genes: MCY4355364.1

2. Xanthosine-5'-phosphate:L-glutamine amido-ligase (AMP-forming) (rxn00917_c0), EC 6.3.5.2
   H2O + ATP + L-Glutamine + XMP -> PPi + AMP + L-Glutamate + 3 H+ + GMP  (cytosol)
   Genes: MCY4353708.1 or MCY4353708.1

3. Guanosine 5'-monophosphate phosphohydrolase (rxn00913_c0), EC 3.1.3.5
   GMP + H2O -> Guanosine + Phosphate  (cytosol)
   Genes: MCY4354387.1 or MCY4353984.1

4. guanosine:phosphate alpha-D-ribosyltransferase (rxn01548_c0), EC 2.4.2.1, 2.4.2.15
   Phosphate + Guanosine <-> Guanine + Ribose 1-phosphate  (cytosol)
   Genes: MCY4354043.1 or MCY4354958.1

5. GMP:diphosphate 5-phospho-alpha-D-ribosyltransferase (rxn00915_c0), EC 2.4.2.22, 2.4.2.7, 2.4.2.8
   PRPP + Guanine -> PPi + H+ + GMP  (cytosol)
   Genes: MCY4354867.1

6. ATP:GMP phosphotransferase (rxn00239_c0), EC 2.7.4.8
   ATP + H+ + GMP <-> ADP + GDP  (cytosol)
   Genes: MCY4355030.1

7. Deoxyguanosine:orthophosphate ribosyltransferase (rxn01446_c0), EC 2.4.2.1, 2.4.2.4
   Phosphate + Deoxyguanosine <-> Guanine + deoxyribose-1-phosphate  (cytosol)
   Genes: MCY4354043.1 or MCY4354958.1

8. Guanine aminohydrolase (rxn01225_c0), EC 3.5.4.3
   H2O + H+ + Guanine -> NH3 + XAN  (cytosol)
   Genes: MCY4354901.1

9. hypoxanthine:NAD+ oxidoreductase (rxn01297_c0), EC 1.17.1.4
   H2O + NAD + HYXN <-> XAN + NADH + H+  (cytosol)
   Genes: MCY4353912.1 or MCY4353913.1 or MCY4353913.1

10. xanthine:NAD+ oxidoreductase (rxn01522_c0), EC 1.1.1.204, 1.17.1.4
   H2O + NAD + XAN -> Urate + NADH + H+  (cytosol)
   Genes: MCY4353912.1 and MCY4353913.1 and MCY4353913.1

11. Xanthosine ribohydrolase (rxn01545_c0), EC 3.2.2.1, 3.2.2.8
   Xanthosine + H2O <-> D-Ribose + XAN  (cytosol)
   Genes: MCY4354355.1 or MCY4353583.1

12. Inosine ribohydrolase (rxn01299_c0), EC 3.2.2.1, 3.2.2.2, 3.2.2.8
   H2O + Inosine <-> D-Ribose + HYXN  (cytosol)
   Genes: MCY4354355.1 or MCY4353583.1

13. Guanosine ribohydrolase (rxn01226_c0), EC 3.2.2.1, 3.2.2.8
   H2O + Guanosine <-> D-Ribose + Guanine  (cytosol)
   Genes: MCY4354355.1 or MCY4353583.1

14. IMP:diphosphate phospho-D-ribosyltransferase (rxn00836_c0), EC 2.4.2.8
   PRPP + HYXN -> IMP + PPi + H+  (cytosol)
   Genes: MCY4354867.1

15. IMP:L-aspartate ligase (GDP-forming) (rxn00838_c0), EC 6.3.4.4
   GTP + L-Aspartate + IMP -> Phosphate + GDP + 2 H+ + Adenylosuccinate  (cytosol)
   Genes: MCY4353558.1

16. N6-(1,2-dicarboxyethyl)AMP AMP-lyase (fumarate-forming) (rxn00800_c0), EC 4.3.2.2
   Adenylosuccinate <-> AMP + Fumarate  (cytosol)
   Genes: MCY4354347.1 or MCY4354347.1

17. 1-(5'-Phosphoribosyl)-5-amino-4-(N-succinocarboxamide)-imidazole AMP-lyase (rxn03136_c0), EC 4.3.2.2
   SAICAR <-> H+ + Fumarate + AICAR  (cytosol)
   Genes: MCY4354347.1

18. 1-(5'-Phosphoribosyl)-5-amino-4-imidazolecarboxamide:pyrophosphate phosphoribosyltransferase (rxn03039_c0), EC 2.4.2.7
   AICAR + PPi + H+ <-> 5-Amino-4-imidazolecarboxyamide + PRPP  (cytosol)
   Genes: MCY4353353.1

19. AMP:diphosphate phospho-D-ribosyltransferase (rxn00139_c0), EC 2.4.2.7, 2.4.2.8
   PRPP + Adenine -> PPi + AMP + H+  (cytosol)
   Genes: MCY4353353.1

20. XMP:pyrophosphate phosphoribosyltransferase (rxn01544_c0), EC 2.4.2.22, 2.4.2.8
   PRPP + XAN -> PPi + H+ + XMP  (cytosol)
   Genes: MCY4355717.1

21. Xanthosine 5'-phosphate phosphohydrolase (rxn01961_c0), EC 3.1.3.5
   H2O + XMP -> Phosphate + Xanthosine  (cytosol)
   Genes: MCY4354387.1 or MCY4353984.1

22. Xanthosine:orthophosphate ribosyltransferase (rxn01649_c0), EC 2.4.2.-, 2.4.2.1
   Phosphate + Xanthosine <-> XAN + Ribose 1-phosphate  (cytosol)
   Genes: MCY4354043.1 or MCY4354958.1

23. inosine:phosphate alpha-D-ribosyltransferase (rxn01358_c0), EC 2.4.2.1, 2.4.2.15
   Phosphate + Inosine <-> Ribose 1-phosphate + HYXN  (cytosol)
   Genes: MCY4354043.1 or MCY4354958.1

24. Deoxyinosine:orthophosphate ribosyltransferase (rxn01985_c0), EC 2.4.2.1, 2.4.2.4
   Deoxyinosine + Phosphate <-> HYXN + deoxyribose-1-phosphate  (cytosol)
   Genes: MCY4354043.1 or MCY4354958.1

25. Deoxyadenosine:orthophosphate ribosyltransferase (rxn01859_c0), EC 2.4.2.1
   Phosphate + Deoxyadenosine <-> Adenine + deoxyribose-1-phosphate  (cytosol)
   Genes: MCY4354043.1 or MCY4354958.1

26. Adenine aminohydrolase (rxn00926_c0), EC 3.5.4.2
   Adenine + H2O + H+ -> NH3 + HYXN  (cytosol)
   Genes: MCY4354900.1 or MCY4354511.1

27. Adenosine:phosphate alpha-D-ribosyltransferase (rxn01138_c0), EC 2.4.2.1
   Phosphate + Adenosine <-> Adenine + Ribose 1-phosphate  (cytosol)
   Genes: MCY4354043.1 or MCY4354958.1

28. IMP:NAD+ oxidoreductase (rxn00834_c0), EC 1.1.1.205
   H2O + NAD + IMP <-> NADH + H+ + XMP  (cytosol)
   Genes: MCY4355874.1

29. 10-Formyltetrahydrofolate:5'-phosphoribosyl-5-amino-4-imidazolecarboxamide formyltransferase (rxn03137_c0), EC 2.1.2.3
   10-Formyltetrahydrofolate + AICAR <-> Tetrahydrofolate + FAICAR  (cytosol)
   Genes: MCY4353974.1

30. IMP 1,2-hydrolase (decyclizing) (rxn00832_c0), EC 2.1.2.3, 3.5.4.10
   H2O + IMP <-> FAICAR  (cytosol)
   Genes: MCY4353974.1

31. Inosine 5'-monophosphate phosphohydrolase (rxn00831_c0), EC 3.1.3.5, 3.1.3.99
   H2O + IMP -> Phosphate + Inosine  (cytosol)
   Genes: MCY4353984.1 or MCY4354387.1

32. guanosine-3',5'-bis(diphosphate) 3'-diphosphohydrolase (rxn00242_c0), EC 3.1.7.2
   Guanosine 3',5'-bis(diphosphate) + H2O -> GDP + PPi  (cytosol)
   Genes: MCY4355499.1

33. ATP:AMP phosphotransferase (rxn00097_c0), EC 2.7.4.3
   ATP + AMP + H+ <-> 2 ADP  (cytosol)
   Genes: MCY4355198.1

34. Allantoate amidinohydrolase (rxn01746_c0), EC 3.5.3.4
   Allantoate + H2O <-> Urea + Ureidoglycolate  (cytosol)
   Genes: MCY4355749.1

35. ATP:GDP phosphotransferase (rxn00237_c0), EC 2.7.4.6
   ATP + GDP <-> ADP + GTP  (cytosol)
   Genes: MCY4354381.1

36. Adenosine 5'-monophosphate phosphohydrolase (rxn00132_c0), EC 3.1.3.5
   H2O + AMP -> Adenosine + Phosphate  (cytosol)
   Genes: MCY4353984.1 or MCY4354387.1

37. ATP:IDP phosphotransferase (rxn00515_c0), EC 2.7.4.6
   IDP + ATP <-> ADP + ITP  (cytosol)
   Genes: MCY4354381.1

38. Inosine 5'-triphosphate pyrophosphohydrolase (rxn00514_c0), EC 3.6.1.-, 3.6.1.19, 3.6.1.8
   ITP + H2O -> PPi + 2 H+ + IMP  (cytosol)
   Genes: MCY4355364.1

39. ATP:sulfate adenylyltransferase (rxn00379_c0), EC 2.7.7.4
   ATP + Sulfate -> PPi + APS  (cytosol)
   Genes: MCY4353888.1

40. GTP:pyruvate 2-O-phosphotransferase (rxn00304_c0), EC 2.7.1.40
   Pyruvate + GTP -> GDP + Phosphoenolpyruvate + H+  (cytosol)
   Genes: MCY4353611.1

41. dGTP:pyruvate 2-O-phosphotransferase (rxn01354_c0), EC 2.7.1.40
   dGTP + Pyruvate <-> dGDP + Phosphoenolpyruvate + H+  (cytosol)
   Genes: MCY4353611.1

42. dATP:pyruvate 2-O-phosphotransferase (rxn00840_c0), EC 2.7.1.40
   Pyruvate + dATP <-> Phosphoenolpyruvate + H+ + dADP  (cytosol)
   Genes: MCY4353611.1

43. ATP:dAMP phosphotransferase (rxn01127_c0), EC 2.7.4.11, 2.7.4.3
   ATP + H+ + dAMP <-> ADP + dADP  (cytosol)
   Genes: MCY4355198.1

44. ATP:dADP phosphotransferase (rxn00839_c0), EC 2.7.4.6
   ATP + dADP <-> ADP + dATP  (cytosol)
   Genes: MCY4354381.1

45. ATP:(d)GMP phosphotransferase (rxn01509_c0), EC 2.7.4.12, 2.7.4.8
   ATP + H+ + dGMP <-> ADP + dGDP  (cytosol)
   Genes: MCY4355030.1

46. ATP:dGDP phosphotransferase (rxn01353_c0), EC 2.7.4.6
   ATP + dGDP <-> ADP + dGTP  (cytosol)
   Genes: MCY4354381.1

47. 2'-Deoxyguanosine 5'-triphosphate diphosphohydrolase (rxn01351_c0), EC 3.6.1.-, 3.6.1.19
   H2O + dGTP -> PPi + 2 H+ + dGMP  (cytosol)
   Genes: MCY4354080.1

48. 2'-Deoxyguanosine 5'-monophosphate phosphohydrolase (rxn01445_c0), EC 3.1.3.5
   dGMP + H2O -> Deoxyguanosine + Phosphate  (cytosol)
   Genes: MCY4354387.1 or MCY4353984.1

49. ATP:deoxyguanosine 5'-phosphotransferase (rxn01444_c0), EC 2.7.1.113
   ATP + Deoxyguanosine -> ADP + H+ + dGMP  (cytosol)
   Genes: (MCY4354359.1 or MCY4354360.1) and (MCY4354359.1 or MCY4354360.1)

50. ATP:GTP 3'-diphosphotransferase (rxn00303_c0), EC 2.7.6.5
   ATP + GTP -> Guanosine 5'-triphosphate,3'-diphosphate + AMP + 2 H+  (cytosol)
   Genes: MCY4355499.1

51. ATP diphosphate-lyase (cyclizing; 3',5'-cyclic-AMP-forming) (rxn00065_c0), EC 4.6.1.1
   ATP -> cAMP + PPi + H+  (cytosol)
   Genes: MCY4353227.1 or MCY4354115.1

52. GTP diphosphohydrolase (diphosphate-forming) (rxn00301_c0), EC 3.6.1.19, 3.6.1.8
   H2O + GTP -> PPi + 2 H+ + GMP  (cytosol)
   Genes: MCY4354080.1

53. 2'-Deoxyguanosine 5'-diphosphate:oxidized-thioredoxin 2'-oxidoreductase (rxn05233_c0), EC 1.17.4.1
   GDP + trdrd -> H2O + dGDP + trdox  (cytosol)
   Genes: MCY4355672.1

54. ATP diphosphohydrolase (diphosphate-forming) (rxn00063_c0), EC 3.6.1.8
   H2O + ATP -> PPi + AMP + 2 H+  (cytosol)
   Genes: MCY4354080.1

55. 5-Hydroxyisourate amidohydrolase (rxn04453_c0), EC 3.5.2.17
   5-Hydroxyisourate + H2O -> 5-Hydroxy-2-oxo-4-ureido-2,5-dihydro-1H-imidazole-5-carboxylate + H+  (cytosol)
   Genes: MCY4353920.1

56. rxn04457 (rxn04457_c0)
   5-Hydroxy-2-oxo-4-ureido-2,5-dihydro-1H-imidazole-5-carboxylate -> (R)-Allantoin + CO2  (cytosol)

57. ATP:dIDP phosphotransferase (rxn02517_c0), EC 2.7.4.6
   dIDP + ATP <-> ADP + dITP  (cytosol)
   Genes: MCY4354381.1

58. 2'-Deoxyinosine-5'-triphosphate pyrophosphohydrolase (rxn02518_c0), EC 3.6.1.-, 3.6.1.19
   dITP + H2O -> dIMP + PPi + 2 H+  (cytosol)
   Genes: MCY4355364.1

59. ATP:deoxyadenosine 5'-phosphotransferase (rxn01508_c0), EC 2.7.1.76
   Deoxyadenosine + ATP -> dAMP + ADP + H+  (cytosol)
   Genes: (MCY4354359.1 or MCY4354360.1) and (MCY4354359.1 or MCY4354360.1)

60. 2'-Deoxyadenosine 5'-monophosphate phosphohydrolase (rxn01507_c0), EC 3.1.3.5
   H2O + dAMP -> Phosphate + Deoxyadenosine  (cytosol)
   Genes: MCY4353984.1 or MCY4354387.1